One subsystem of Model Exported from COBRA Toolbox (emilpaulitz/PCM), a genome-scale metabolic model of an organism or community that the file does not name: 22 reactions and 18 genes.

- L-Threonine → Ammonia + 2-Oxobutanoate in the chloroplast. L-threonine ammonia-lyase (2-oxobutanoate-forming) (EC 4.3.1.19), encoded by Lj1g3v4450420.1 or Lj5g3v0691270.1.
- Pyruvate + 2 H+, proton + 2-Oxobutanoate → CO2, carbon dioxide + (S)-2-Aceto-2-hydroxybutanoate in the chloroplast. pyruvate:2-oxobutanoate acetaldehydetransferase (decarboxylating) (EC 2.2.1.6), encoded by Lj1g3v1513620.1 or Lj6g3v2043240.1.
- (S)-2-Aceto-2-hydroxybutanoate ⇌ (R)-3-Hydroxy-3-methyl-2-oxopentanoate in the chloroplast. (S)-2-Aceto-2-hydroxybutanoate:NADP+ oxidoreductase (isomerizing) (EC 1.1.1.86), encoded by Lj0g3v0306839.1.
- NADP+ + (R)-2,3-Dihydroxy-3-methylpentanoate ⇌ NADPH + H+, proton + (R)-3-Hydroxy-3-methyl-2-oxopentanoate in the chloroplast. (R)-2,3-Dihydroxy-3-methylpentanoate:NADP+ oxidoreductase (isomerizing) (EC 1.1.1.86), encoded by Lj0g3v0306839.1.
- 2 Pyruvate + H+, proton → CO2, carbon dioxide + 2-Acetolactate in the chloroplast. pyruvate:pyruvate acetaldehydetransferase (decarboxylating); (EC 2.2.1.6), encoded by Lj1g3v1513620.1 or Lj6g3v2043240.1.
- ThPP, Thiamine pyrophosphate + 2-Acetolactate ⇌ Pyruvate + 2-(alpha-Hydroxyethyl)thiamine diphosphate in the chloroplast. (S)-2-Acetolactate pyruvate-lyase (carboxylating) (EC 2.2.1.6), encoded by Lj1g3v1513620.1 or Lj6g3v2043240.1.
- Pyruvate + ThPP, Thiamine pyrophosphate + H+, proton → CO2, carbon dioxide + 2-(alpha-Hydroxyethyl)thiamine diphosphate in the chloroplast. AL synthase (EC 2.2.1.6, 1.2.4.1), encoded by Lj1g3v1513620.1 or Lj2g3v1365830.1 or Lj3g3v2517580.1 or Lj4g3v2468350.2 or Lj6g3v1946290.1 or Lj6g3v2043240.1. KEGG R00014.
- NADH + CO2, carbon dioxide + 2 H+, proton + 2-Oxobutanoate ⇌ NAD+ + D-erythro-3-Methylmalate in the chloroplast. (2R,3S)-3-methylmalate:NAD+ oxidoreductase (EC 1.1.1.85), encoded by Lj3g3v0030650.1.
- H2O, water + Pyruvate + [FA0705] CoA 2:0 [Acetyl coenzyme A] + H+, proton → CoA + (R)-2-Methylmalate in the chloroplast. rxn05109 (EC 2.3.3.21), encoded by unknown gene. Evidence and GPR from Uniprot or BRENDA
- (R)-2-Methylmalate → H2O, water + 2-Methylmaleate in the chloroplast. (R)-2-methylmalate hydro-lyase (2-methylmaleate-forming) (EC 4.2.1.35), encoded by Lj0g3v0281259.1 or Lj0g3v0281259.2 or Lj0g3v0281259.3 or Lj6g3v0096480.1. Evidence and GPR from Uniprot or BRENDA
- H2O, water + [FA0705] CoA 2:0 [Acetyl coenzyme A] + 3-Methyl-2-oxobutanoate → CoA + H+, proton + alpha-Isopropylmalate in the chloroplast. acetyl-CoA:3-methyl-2-oxobutanoate C-acetyltransferase (thioester-hydrolysing, carboxymethyl-forming); (EC 2.3.3.13), encoded by Lj5g3v2298240.1.
- alpha-Ketoglutarate, 2-Oxoglutarate + H+, proton + L-Isoleucine ⇌ Glutamate + (S)-3-Methyl-2-oxopentanoic acid in the chloroplast. L-Isoleucine:2-oxoglutarate aminotransferase (EC 2.6.1.42), encoded by Lj2g3v1983990.1.
- alpha-Ketoglutarate, 2-Oxoglutarate + L-Leucine ⇌ Glutamate + 4-Methyl-2-oxopentanoate in the chloroplast. L-Leucine:2-oxoglutarate aminotransferase (EC 2.6.1.42), encoded by Lj2g3v1983990.1.
- alpha-Ketoglutarate, 2-Oxoglutarate + L-Valine ⇌ Glutamate + 3-Methyl-2-oxobutanoate in the chloroplast. L-Valine:2-oxoglutarate aminotransferase (EC 2.6.1.42), encoded by Lj2g3v1983990.1.
- (R)-2,3-dihydroxy-3-methylbutanoate ⇌ H2O, water + 3-Methyl-2-oxobutanoate in the chloroplast. (R)-2,3-Dihydroxy-3-methylbutanoate hydro-lyase (EC 4.2.1.9), encoded by Lj6g3v1880240.1.
- 2 H+, proton + alpha-Isopropylmalate ⇌ H2O, water + 2-Isopropylmaleate in the chloroplast. 2-Isopropylmalate hydro-lyase (EC 4.2.1.33), encoded by At2g43090 and (Lj0g3v0281259.1 or Lj0g3v0281259.2 or Lj0g3v0281259.3 or Lj6g3v0096480.1).
- 2 H+, proton + (2R,3S)-3-Isopropylmalate ⇌ H2O, water + 2-Isopropylmaleate in the chloroplast. 3-Isopropylmalate hydro-lyase (EC 4.2.1.33), encoded by At2g43090 and (Lj0g3v0281259.1 or Lj0g3v0281259.2 or Lj0g3v0281259.3 or Lj6g3v0096480.1).
- H2O, water + 2-Methylmaleate → D-erythro-3-Methylmalate in the chloroplast. 2-methylmaleate hydratase; (EC 4.2.1.35), encoded by Lj0g3v0281259.1 or Lj0g3v0281259.2 or Lj0g3v0281259.3 or Lj6g3v0096480.1. Evidence and GPR from Uniprot or BRENDA
- NAD+ + H+, proton + (2R,3S)-3-Isopropylmalate → NADH + (2S)-2-Isopropyl-3-oxosuccinate in the chloroplast. (2R,3S)-3-isopropylmalate:NAD+ oxidoreductase (EC 1.1.1.85), encoded by Lj3g3v0030650.1.
- (2S)-2-Isopropyl-3-oxosuccinate → CO2, carbon dioxide + H+, proton + 4-Methyl-2-oxopentanoate in the chloroplast. 2-Oxo-4-methyl-3-carboxypentanoate decarboxylation (EC 1.1.1.85), encoded by Lj3g3v0030650.1.
- NADP+ + (R)-2,3-dihydroxy-3-methylbutanoate ⇌ NADPH + H+, proton + 3-Hydroxy-3-methyl-2-oxobutanoic acid in the chloroplast. (R)-2,3-Dihydroxy-3-methylbutanoate:NADP+ oxidoreductase (isomerizing) (EC 1.1.1.86), encoded by Lj0g3v0306839.1.
- (R)-2,3-Dihydroxy-3-methylpentanoate → H2O, water + (S)-3-Methyl-2-oxopentanoic acid in the chloroplast. (R)-2,3-Dihydroxy-3-methylpentanoate hydro-lyase (EC 4.2.1.9), encoded by Lj6g3v1880240.1.

Genes: Lj1g3v1513620.1, Lj6g3v2043240.1, Lj1g3v4450420.1, Lj5g3v0691270.1, Lj2g3v1983990.1, Lj5g3v2298240.1, Lj3g3v0030650.1, At2g43090, Lj0g3v0281259.1, Lj0g3v0281259.2, Lj0g3v0281259.3, Lj6g3v0096480.1, Lj0g3v0306839.1, Lj6g3v1880240.1, Lj2g3v1365830.1, Lj3g3v2517580.1, Lj4g3v2468350.2, Lj6g3v1946290.1

Subsystem: Valine, leucine and isoleucine biosynthesis